One subsystem of KBase model GCF_000737325.1, a genome-scale metabolic model of Sandaracinus amylolyticus: 7 reactions and 16 genes.
The model file names no subsystems; reactions are grouped by the subsystem or pathway that their identifiers have in BiGG, VMH, KEGG or MetaCyc, so a group may be only a fragment of its pathway.

reaction | equation | compartment | EC | gene rule | PMID
(3R)-3-Hydroxybutanoyl-CoA hydro-lyase | (R)-3-Hydroxybutanoyl-CoA <-> H2O + Crotonyl-CoA | cytosol | 4.2.1.55 | DB32_RS20425 | -
isocitrate glyoxylate-lyase (succinate-forming) | Isocitrate <-> Succinate + Glyoxalate | cytosol | 4.1.3.1 | DB32_RS42460 | -
aldehyde dehydrogenase (glyoxylate, NAD) | H2O + NAD + Glyoxalate <-> NADH + 2 H+ + Oxalate | cytosol | - | DB32_RS14195 and DB32_RS12415 and DB32_RS11315 and DB32_RS42925 and DB32_RS32245 and DB32_RS36360 and DB32_RS41910 and DB32_RS17340 | -
hydrogen-peroxide:hydrogen-peroxide oxidoreductase | 2 H2O2 -> 2 H2O + O2 | cytosol | 1.11.1.21, 1.11.1.6 | DB32_RS01410 and DB32_RS07060 and DB32_RS07575 | -
2-Phosphoglycolate phosphohydrolase | H2O + 2-Phosphoglycolate -> Phosphate + Glycolate | cytosol | 3.1.3.18 | DB32_RS34040 | -
Glycolate:oxygen 2-oxidoreductase | O2 + Glycolate -> H2O2 + Glyoxalate | cytosol | 1.1.3.15 | DB32_RS32510 and DB32_RS39230 | -
glycolaldehyde:NAD+ oxidoreductase | H2O + NAD + Glycolaldehyde -> NADH + 2 H+ + Glycolate | cytosol | 1.2.1.21 | - | -

Genes: DB32_RS20425, DB32_RS42460, DB32_RS14195, DB32_RS12415, DB32_RS11315, DB32_RS42925, DB32_RS32245, DB32_RS36360, DB32_RS41910, DB32_RS17340, DB32_RS01410, DB32_RS07060, DB32_RS07575, DB32_RS32510, DB32_RS39230, DB32_RS34040

Subsystem: Glyoxylate and dicarboxylate metabolism